One subsystem of RA9 (SystemsBioinformatics/pub-data), a genome-scale metabolic model of Pseudomonas putida KT2440: 3 reactions and 4 genes.

1. 5-dehydro-4-deoxy-D-glucarate dehydratase, EC 4.2.1.41
   5-dehydro-4-deoxy-D-glucarate + H+ => CO2 + 2,5-dioxopentanoate + H2O  (system)
   Genes: PP_3599

2. alpha-ketoglutarate semialdehyde dehydrogenase;2,5-dioxopentanoate dehydrogenase;alpha-ketoglutaric semialdehyde dehydrogenase, EC 1.2.1.26
   2,5-dioxopentanoate + NADP+ + H2O => 2-oxoglutarate + NADPH + 2 H+  (system)
   Genes: PP_1256 or PP_2694

3. D-galacturonate dehydrogenase, EC 1.1.1.203
   beta-D-galacturonate + NAD+ => D-galactaro-1,5-lactone + NADH + H+  (system)
   Genes: PP_1171
   Evidence: PMID 22493433

Genes: PP_3599, PP_1256, PP_2694, PP_1171

Subsystem: D-galacturonate degradation II